One subsystem of DvH_v4.1 (marichards/Dvh_Model), a genome-scale metabolic model of an organism or community that the file does not name: 962 reactions and 680 genes (part 3 of 5).

- CDP-1,2-dianteisopentadecanoylglycerol + L-Serine → H+ + Dianteisopentadecanoylphosphatidylserine + CMP in the cytosol. anteisopentadecanoyl-CDPdiacylglycerol-serine O-phosphatidyltransferase (EC 2.7.8.8), encoded by 208493.
- 2 H+ + Dianteisopentadecanoylphosphatidylserine ⇌ Dianteisopentadecanoylphosphatidylethanolamine + CO2 in the cytosol. anteisopentadecanoyl-phosphatidylserine decarboxylase (EC 4.1.1.65), encoded by 208492.
- CDP-1,2-dianteisopentadecanoylglycerol + Glycerol-3-phosphate ⇌ Dianteisopentadecanoylphosphatidylglycerophosphate + CMP in the cytosol. anteisopentadecanoyl-CDPdiacylglycerol:sn-glycerol-3-phosphate 3-phosphatidyltransferase (EC 2.7.8.5), encoded by 207312.
- Dianteisopentadecanoylphosphatidylglycerophosphate + H2O → Phosphate + H+ + Dianteisopentadecanoylphosphatidylglycerol in the cytosol. anteisopentadecanoyl-Phosphatidylglycerophosphate phosphohydrolase (EC 3.1.3.27), encoded by 209467.
- 15-methyl-hexa-decanoyl-ACP + CoA ⇌ fa11coa + ACP in the cytosol. 15-methyl-hexa-decanoyl-ACP:[acyl-carrier-protein] transferase (EC 2.3.1.0), encoded by 206688.
- fa11coa + 1-isoheptadecanoyl-sn-glycerol 3-phosphate → 1,2-diisoheptadecanoyl-sn-glycerol 3-phosphate + CoA in the cytosol. isoheptadecanoyl-1-acylglycerol-3-phosphate O-acyltransferase (EC 2.3.1.51), encoded by 207147.
- 1,2-diisoheptadecanoyl-sn-glycerol 3-phosphate + CTP ⇌ PPi + CDP-1,2-diisoheptadecanoylglycerol in the cytosol. isoheptadecanoyl-phosphatidate cytidylyltransferase (EC 2.7.7.41), encoded by 206296.
- Glycerol-3-phosphate + CDP-1,2-diisoheptadecanoylglycerol ⇌ Diisoheptadecanoylphosphatidylglycerophosphate + CMP in the cytosol. isoheptadecanoyl-CDPdiacylglycerol:sn-glycerol-3-phosphate 3-phosphatidyltransferase (EC 2.7.8.5), encoded by 207312.
- Diisoheptadecanoylphosphatidylglycerophosphate + H2O → Phosphate + Diisoheptadecanoylphosphatidylglycerol + H+ in the cytosol. isoheptadecanoyl-Phosphatidylglycerophosphate phosphohydrolase (EC 3.1.3.27), encoded by 209467.
- L-Serine + CDP-1,2-diisoheptadecanoylglycerol → H+ + CMP + Diisoheptadecanoylphosphatidylserine in the cytosol. isoheptadecanoyl-CDPdiacylglycerol-serine O-phosphatidyltransferase (EC 2.7.8.8), encoded by 208493.
- 2 H+ + Diisoheptadecanoylphosphatidylserine ⇌ Diisoheptadecanoylphosphatidylethanolamine + CO2 in the cytosol. isoheptadecanoyl-phosphatidylserine decarboxylase (EC 4.1.1.65), encoded by 208492.
- 1,2-Diisoheptadecanoyl-sn-glycerol + ATP ⇌ 1,2-diisoheptadecanoyl-sn-glycerol 3-phosphate + ADP in the cytosol. isoheptadecanoyl-Diacylglycerol kinase (EC 2.7.1.107), encoded by 208905.
- fa11coa + Glycerol-3-phosphate → CoA + 1-isoheptadecanoyl-sn-glycerol 3-phosphate in the cytosol. isoheptadecanoyl-glycerol-3-phosphate O-acyltransferase (EC 2.3.1.15), encoded by 408311 and 208730.
- Octodecanoyl-ACP + CoA ⇌ ACP + strcoa in the cytosol. stearyl-ACP:[acyl-carrier-protein] transferase (EC 2.3.1.3), encoded by 206688.
- strcoa + 1-octadecanoyl-sn-glycerol 3-phosphate → 1,2-dioctadecanoyl-sn-glycerol 3-phosphate + CoA in the cytosol. stearoyl-1-acylglycerol-3-phosphate O-acyltransferase (EC 2.3.1.51), encoded by 207147.
- 1,2-dioctadecanoyl-sn-glycerol 3-phosphate + CTP ⇌ CDP-1,2-dioctadecanoylglycerol + PPi in the cytosol. CDP-diacylglycerol synthetase (n-C18:0) (EC 2.7.7.41), encoded by 206296.
- CDP-1,2-dioctadecanoylglycerol + Glycerol-3-phosphate ⇌ Phosphatidylglycerophosphate dioctadecanoyl + CMP in the cytosol. Phosphatidylglycerol synthase (n-C18:0) (EC 2.7.8.5), encoded by 207312.
- Phosphatidylglycerophosphate dioctadecanoyl + H2O → Phosphate + H+ + Phosphatidylglycerol dioctadecanoyl in the cytosol. phosphatidylglycerol phosphate phosphatase (n-C18:0) (EC 3.1.3.27), encoded by 209467.
- CDP-1,2-dioctadecanoylglycerol + L-Serine → H+ + phosphatidylserine dioctadecanoyl + CMP in the cytosol. Phosphatidylserine syntase (n-C18:0) (EC 2.7.8.8), encoded by 208493.
- 2 H+ + phosphatidylserine dioctadecanoyl ⇌ phosphatidylethanolamine dioctadecanoyl + CO2 in the cytosol. Phosphatidylserine decarboxylase (n-C18:0) (EC 4.1.1.65), encoded by 208492.
- 1,2-Diacyl-sn-glycerol dioctadecanoyl + ATP ⇌ 1,2-dioctadecanoyl-sn-glycerol 3-phosphate + ADP in the cytosol. diacylglycerol kinase (n-C18:0) (EC 2.7.1.107), encoded by 208905.
- strcoa + Glycerol-3-phosphate → CoA + 1-octadecanoyl-sn-glycerol 3-phosphate in the cytosol. stearoyl-glycerol-3-phosphate O-acyltransferase (EC 2.3.1.15), encoded by 408311 and 208730.
- Octadecanoyl-ACP + 1-octadecanoyl-sn-glycerol 3-phosphate → 1,2-dioctadecanoyl-sn-glycerol 3-phosphate + ACP in the cytosol. 1-octadecanoyl-sn-glycerol 3-phosphate O-acyltransferase (n-C18:0) (EC 2.3.1.51), encoded by 207147.
- H2O + ACP → apo-ACP + Phosphopantetheine in the cytosol. [Acyl-carrier-protein] 4'-pantetheine-phosphohydrolase (EC 3.1.4.14), encoded by 208045.
- NADPH + H+ + 10-methyl-3-oxo-dodecanoyl-ACP ⇌ 10-methyl-3-hydroxy-dodecanoyl-ACP + NADP in the cytosol. 10-methyl-3-oxo-dodecanoyl-ACP:NADP+ oxidoreductase (EC 1.1.1.0), encoded by (208656) or (208058) or (208656).
- 10-methyl-3-hydroxy-dodecanoyl-ACP ⇌ 10-methyl-trans-dodec-2-enoyl-ACP + H2O in the cytosol. 10-methyl-3-hydroxy-dodecanoyl-ACP hydro-lyase (EC 4.2.1.0), encoded by 207856.
- 10-methyl-trans-dodec-2-enoyl-ACP + NADPH + H+ → 10-methyl-dodecanoyl-ACP + NADP in the cytosol. 10-methyl-trans-dodec-2-enoyl-ACP:NAD+ oxidoreductase (A-specific) (EC 1.3.1.0), encoded by 206221.
- 10-methyl-dodecanoyl-ACP + H+ + Malonyl-acyl-carrierprotein- → ACP + CO2 + 12-methyl-3-oxo-tetra-decanoyl-ACP in the cytosol. 10-methyl-dodecanoyl-ACP:malonyl-[acyl-carrier-protein] C-acyltransferase (decarboxylating) (EC 2.3.1.0), encoded by 206643 and 206646 and 208060.
- NADPH + H+ + 12-methyl-3-oxo-tetra-decanoyl-ACP ⇌ 12-methyl-3-hydroxy-tetra-decanoyl-ACP + NADP in the cytosol. 12-methyl-3-oxo-tetra-decanoyl-ACP:NADP+ oxidoreductase (EC 1.1.1.0), encoded by (208656) or (208058) or (208656).
- 12-methyl-3-hydroxy-tetra-decanoyl-ACP ⇌ H2O + 12-methyl-trans-tetra-dec-2-enoyl-ACP in the cytosol. 12-methyl-3-hydroxy-tetra-decanoyl-ACP hydro-lyase (EC 4.2.1.0), encoded by 207856.
- NADPH + H+ + 12-methyl-trans-tetra-dec-2-enoyl-ACP → 12-methyl-tetra-decanoyl-ACP + NADP in the cytosol. 12-methyl-trans-tetra-dec-2-enoyl-ACP:NAD+ oxidoreductase (A-specific) (EC 1.3.1.0), encoded by 206221.
- H+ + Malonyl-acyl-carrierprotein- + 12-methyl-tetra-decanoyl-ACP → 14-methyl-3-oxo-hexa-decanoyl-ACP + ACP + CO2 in the cytosol. 12-methyl-tetra-decanoyl-ACP:malonyl-[acyl-carrier-protein] C-acyltransferase (decarboxylating) (EC 2.3.1.0), encoded by 206643 and 206646 and 208060.
- NADPH + 14-methyl-3-oxo-hexa-decanoyl-ACP + H+ ⇌ 14-methyl-3-hydroxy-hexa-decanoyl-ACP + NADP in the cytosol. 14-methyl-3-oxo-hexa-decanoyl-ACP:NADP+ oxidoreductase (EC 1.1.1.0), encoded by (208656) or (208058) or (208656).
- 14-methyl-3-hydroxy-hexa-decanoyl-ACP ⇌ 14-methyl-trans-hexa-dec-2-enoyl-ACP + H2O in the cytosol. 14-methyl-3-hydroxy-hexa-decanoyl-ACP hydro-lyase (EC 4.2.1.0), encoded by 207856.
- 14-methyl-trans-hexa-dec-2-enoyl-ACP + NADPH + H+ → 14-methyl-hexa-decanoyl-ACP + NADP in the cytosol. 14-methyl-trans-hexa-dec-2-enoyl-ACP:NAD+ oxidoreductase (A-specific) (EC 1.3.1.0), encoded by 206221.
- H+ + Malonyl-acyl-carrierprotein- + 11-methyl-dodecanoyl-ACP → 13-methyl-3-oxo-tetra-decanoyl-ACP + ACP + CO2 in the cytosol. 11-methyl-dodecanoyl-ACP:malonyl-[acyl-carrier-protein] C-acyltransferase (decarboxylating) (EC 2.3.1.0), encoded by 206643 and 206646 and 208060.
- NADPH + 13-methyl-3-oxo-tetra-decanoyl-ACP + H+ ⇌ 13-methyl-3-hydroxy-tetra-decanoyl-ACP + NADP in the cytosol. 13-methyl-3-oxo-tetra-decanoyl-ACP:NADP+ oxidoreductase (EC 1.1.1.0), encoded by (208656) or (208058) or (208656).
- 13-methyl-3-hydroxy-tetra-decanoyl-ACP ⇌ 13-methyl-trans-tetra-dec-2-enoyl-ACP + H2O in the cytosol. 13-methyl-3-hydroxy-tetra-decanoyl-ACP hydro-lyase (EC 4.2.1.0), encoded by 207856.
- NADPH + H+ + 13-methyl-trans-tetra-dec-2-enoyl-ACP → 13-methyl-tetra-decanoyl-ACP + NADP in the cytosol. 13-methyl-trans-tetra-dec-2-enoyl-ACP:NAD+ oxidoreductase (A-specific) (EC 1.3.1.0), encoded by 206221.
- 13-methyl-tetra-decanoyl-ACP + H+ + Malonyl-acyl-carrierprotein- → 15-methyl-3-oxo-hexa-decanoyl-ACP + ACP + CO2 in the cytosol. 13-methyl-tetra-decanoyl-ACP:malonyl-[acyl-carrier-protein] C-acyltransferase (decarboxylating) (EC 2.3.1.0), encoded by 206643 and 206646 and 208060.
- 15-methyl-3-oxo-hexa-decanoyl-ACP + NADPH + H+ ⇌ 15-methyl-3-hydroxy-hexa-decanoyl-ACP + NADP in the cytosol. 15-methyl-3-oxo-hexa-decanoyl-ACP:NADP+ oxidoreductase (EC 1.1.1.0), encoded by (208656) or (208058) or (208656).
- 15-methyl-3-hydroxy-hexa-decanoyl-ACP ⇌ 15-methyl-trans-hexa-dec-2-enoyl-ACP + H2O in the cytosol. 15-methyl-3-hydroxy-hexa-decanoyl-ACP hydro-lyase (EC 4.2.1.0), encoded by 207856.
- NADPH + H+ + 15-methyl-trans-hexa-dec-2-enoyl-ACP → 15-methyl-hexa-decanoyl-ACP + NADP in the cytosol. 15-methyl-trans-hexa-dec-2-enoyl-ACP:NAD+ oxidoreductase (A-specific) (EC 1.3.1.0), encoded by 206221.
- H+ + Malonyl-acyl-carrierprotein- + 10-methyl-undecanoyl-ACP → ACP + 12-methyl-3-oxo-tridecanoyl-ACP + CO2 in the cytosol. 10-methyl-undecanoyl-ACP:malonyl-[acyl-carrier-protein] C-acyltransferase (decarboxylating) (EC 2.3.1.0), encoded by 206643 and 206646 and 208060.
- NADPH + H+ + 12-methyl-3-oxo-tridecanoyl-ACP ⇌ 12-methyl-3-hydroxy-tridecanoyl-ACP + NADP in the cytosol. 12-methyl-3-oxo-tridecanoyl-ACP:NADP+ oxidoreductase (EC 1.1.1.0), encoded by (208656) or (208058) or (208656).
- 12-methyl-3-hydroxy-tridecanoyl-ACP ⇌ H2O + 12-methyl-trans-tridec-2-enoyl-ACP in the cytosol. 12-methyl-3-hydroxy-tridecanoyl-ACP hydro-lyase (EC 4.2.1.0), encoded by 207856.
- NADPH + H+ + 12-methyl-trans-tridec-2-enoyl-ACP → 12-methyl-tridecanoyl-ACP + NADP in the cytosol. 12-methyl-trans-tridec-2-enoyl-ACP:NAD+ oxidoreductase (A-specific) (EC 1.3.1.0), encoded by 206221.
- H+ + Malonyl-acyl-carrierprotein- + 12-methyl-tridecanoyl-ACP → 14-methyl-3-oxo-pentadecanoyl-ACP + ACP + CO2 in the cytosol. 12-methyl-tridecanoyl-ACP:malonyl-[acyl-carrier-protein] C-acyltransferase (decarboxylating) (EC 2.3.1.0), encoded by 206643 and 206646 and 208060.
- 14-methyl-3-oxo-pentadecanoyl-ACP + NADPH + H+ ⇌ NADP + 14-methyl-3-hydroxy-pentadecanoyl-ACP in the cytosol. 14-methyl-3-oxo-pentadecanoyl-ACP:NADP+ oxidoreductase (EC 1.1.1.0), encoded by (208656) or (208058) or (208656).
- 14-methyl-3-hydroxy-pentadecanoyl-ACP ⇌ 14-methyl-trans-pentadec-2-enoyl-ACP + H2O in the cytosol. 14-methyl-3-hydroxy-pentadecanoyl-ACP hydro-lyase (EC 4.2.1.0), encoded by 207856.
- NADPH + 14-methyl-trans-pentadec-2-enoyl-ACP + H+ → 14-methyl-pentadecanoyl-ACP + NADP in the cytosol. 14-methyl-trans-pentadec-2-enoyl-ACP:NAD+ oxidoreductase (A-specific) (EC 1.3.1.0), encoded by 206221.
- 8-methyl-nonanoyl-ACP + H+ + Malonyl-acyl-carrierprotein- → ACP + 10-methyl-3-oxo-undecanoyl-ACP + CO2 in the cytosol. 8-methyl-nonanoyl-ACP:malonyl-[acyl-carrier-protein] C-acyltransferase (decarboxylating) (EC 2.3.1.0), encoded by 206643 and 206646 and 208060.
- NADPH + H+ + 10-methyl-3-oxo-undecanoyl-ACP ⇌ NADP + 10-methyl-3-hydroxy-undecanoyl-ACP in the cytosol. 10-methyl-3-oxo-undecanoyl-ACP:NADP+ oxidoreductase (EC 1.1.1.0), encoded by (208656) or (208058) or (208656).
- 10-methyl-3-hydroxy-undecanoyl-ACP ⇌ 10-methyl-trans-undec-2-enoyl-ACP + H2O in the cytosol. 10-methyl-3-hydroxy-undecanoyl-ACP hydro-lyase (EC 4.2.1.0), encoded by 207856.
- 10-methyl-trans-undec-2-enoyl-ACP + NADPH + H+ → NADP + 10-methyl-undecanoyl-ACP in the cytosol. 10-methyl-trans-undec-2-enoyl-ACP:NAD+ oxidoreductase (A-specific) (EC 1.3.1.0), encoded by 206221.
- 7-methyl-octanoyl-ACP + H+ + Malonyl-acyl-carrierprotein- → 9-methyl-3-oxo-decanoyl-ACP + ACP + CO2 in the cytosol. 7-methyl-octanoyl-ACP:malonyl-[acyl-carrier-protein] C-acyltransferase (decarboxylating) (EC 2.3.1.0), encoded by 206643 and 206646 and 208060.
- NADPH + H+ + 9-methyl-3-oxo-decanoyl-ACP ⇌ 9-methyl-3-hydroxy-decanoyl-ACP + NADP in the cytosol. 9-methyl-3-oxo-decanoyl-ACP:NADP+ oxidoreductase (EC 1.1.1.0), encoded by (208656) or (208058) or (208656).
- 9-methyl-3-hydroxy-decanoyl-ACP ⇌ 9-methyl-trans-dec-2-enoyl-ACP + H2O in the cytosol. 9-methyl-3-hydroxy-decanoyl-ACP hydro-lyase (EC 4.2.1.0), encoded by 207856.
- NADPH + H+ + 9-methyl-trans-dec-2-enoyl-ACP → NADP + 9-methyl-decanoyl-ACP in the cytosol. 9-methyl-trans-dec-2-enoyl-ACP:NAD+ oxidoreductase (A-specific) (EC 1.3.1.0), encoded by 206221.
- H+ + Malonyl-acyl-carrierprotein- + 9-methyl-decanoyl-ACP → ACP + 11-methyl-3-oxo-dodecanoyl-ACP + CO2 in the cytosol. 9-methyl-decanoyl-ACP:malonyl-[acyl-carrier-protein] C-acyltransferase (decarboxylating) (EC 2.3.1.0), encoded by 206643 and 206646 and 208060.
- NADPH + H+ + 11-methyl-3-oxo-dodecanoyl-ACP ⇌ 11-methyl-3-hydroxy-dodecanoyl-ACP + NADP in the cytosol. 11-methyl-3-oxo-dodecanoyl-ACP:NADP+ oxidoreductase (EC 1.1.1.0), encoded by (208656) or (208058) or (208656).
- 11-methyl-3-hydroxy-dodecanoyl-ACP ⇌ 11-methyl-trans-dodec-2-enoyl-ACP + H2O in the cytosol. 11-methyl-3-hydroxy-dodecanoyl-ACP hydro-lyase (EC 4.2.1.0), encoded by 207856.
- 11-methyl-trans-dodec-2-enoyl-ACP + NADPH + H+ → 11-methyl-dodecanoyl-ACP + NADP in the cytosol. 11-methyl-trans-dodec-2-enoyl-ACP:NAD+ oxidoreductase (A-specific) (EC 1.3.1.0), encoded by 206221.
- H+ + hexadecanoyl-acp + Malonyl-acyl-carrierprotein- → ACP + CO2 + 3-Oxooctodecanoyl-ACP in the cytosol. 3-Oxooctodecanoyl-ACP:malonyl-[acyl-carrier-protein] C-acyltransferase (decarboxylating) (EC 2.3.1.0), encoded by 206643 and 206646 and 208060.
- NADPH + H+ + 3-Oxooctodecanoyl-ACP ⇌ 3-Hydroxyoctodecanoyl-ACP + NADP in the cytosol. 3-Hydroxyoctodecanoyl-ACP:NADP+ oxidoreductase (EC 1.1.1.0), encoded by (208656) or (208058) or (208656).
- 3-Hydroxyoctodecanoyl-ACP ⇌ H2O + trans-Octodec-2-enoyl-ACP in the cytosol. trans-Octodec-2-enoyl-ACP hydro-lyase (EC 4.2.1.0), encoded by 207856.
- NADPH + H+ + trans-Octodec-2-enoyl-ACP → Octodecanoyl-ACP + NADP in the cytosol. trans-Octodec-2-enoyl-ACP:NAD+ oxidoreductase (A-specific) (EC 1.3.1.0), encoded by 206221.
- 4-methyl-pentanoyl-ACP + H+ + Malonyl-acyl-carrierprotein- → ACP + CO2 + 6-methyl-3-oxo-heptanoyl-ACP in the cytosol. 4-methyl-pentanoyl-ACP:malonyl-[acyl-carrier-protein] C-acyltransferase (decarboxylating) (EC 2.3.1.0), encoded by 206643 and 206646 and 208060.
- NADPH + H+ + 6-methyl-3-oxo-heptanoyl-ACP ⇌ 6-methyl-3-hydroxy-heptanoyl-ACP + NADP in the cytosol. 6-methyl-3-oxo-heptanoyl-ACP:NADP+ oxidoreductase (EC 1.1.1.0), encoded by (208656) or (208058) or (208656).
- 6-methyl-3-hydroxy-heptanoyl-ACP ⇌ 6-methyl-trans-hept-2-enoyl-ACP + H2O in the cytosol. 6-methyl-3-hydroxy-heptanoyl-ACP hydro-lyase (EC 4.2.1.0), encoded by 207856.
- 6-methyl-trans-hept-2-enoyl-ACP + NADPH + H+ → 6-methyl-heptanoyl-ACP + NADP in the cytosol. 6-methyl-trans-hept-2-enoyl-ACP:NAD+ oxidoreductase (A-specific) (EC 1.3.1.0), encoded by 206221.
- 6-methyl-heptanoyl-ACP + H+ + Malonyl-acyl-carrierprotein- → ACP + 8-methyl-3-oxo-nonanoyl-ACP + CO2 in the cytosol. 6-methyl-heptanoyl-ACP:malonyl-[acyl-carrier-protein] C-acyltransferase (decarboxylating) (EC 2.3.1.0), encoded by 206643 and 206646 and 208060.
- NADPH + H+ + 8-methyl-3-oxo-nonanoyl-ACP ⇌ 8-methyl-3-hydroxy-nonanoyl-ACP + NADP in the cytosol. 8-methyl-3-oxo-nonanoyl-ACP:NADP+ oxidoreductase (EC 1.1.1.0), encoded by (208656) or (208058) or (208656).
- 8-methyl-3-hydroxy-nonanoyl-ACP ⇌ 8-methyl-trans-non-2-enoyl-ACP + H2O in the cytosol. 8-methyl-3-hydroxy-nonanoyl-ACP hydro-lyase (EC 4.2.1.0), encoded by 207856.
- 8-methyl-trans-non-2-enoyl-ACP + NADPH + H+ → 8-methyl-nonanoyl-ACP + NADP in the cytosol. 8-methyl-trans-non-2-enoyl-ACP:NAD+ oxidoreductase (A-specific) (EC 1.3.1.0), encoded by 206221.
- H+ + Decanoyl-ACP + Malonyl-acyl-carrierprotein- → ACP + 3-oxododecanoyl-acp + CO2 in the cytosol. Decanoyl-[acyl-carrier protein]:malonyl-[acyl-carrier-protein] (EC 2.3.1.179, 2.3.1.180, 2.3.1.41), encoded by 206643 and 206646 and 208060.
- D-3-Hydroxydodecanoyl-[acp] + NADP ⇌ NADPH + H+ + 3-oxododecanoyl-acp in the cytosol. (3R)-3-Hydroxydodecanoyl-[acyl-carrier-protein]:NADP+ oxidoreductase (EC 1.1.1.100, 2.3.1.85, 2.3.1.86), encoded by (208656) or (208058) or (208656).
- H+ + Malonyl-acyl-carrierprotein- + Butyryl-ACP → 3-Oxohexanoyl-[acp] + ACP + CO2 in the cytosol. butyryl-[acyl-carrier protein]:malonyl-[acyl-carrier-protein] (EC 2.3.1.179, 2.3.1.180, 2.3.1.41), encoded by 206643 and 206646 and 208060.
- D-3-Hydroxyhexanoyl-[acp] + NADP ⇌ NADPH + 3-Oxohexanoyl-[acp] + H+ in the cytosol. (3R)-3-Hydroxyhexanoyl-[acyl-carrier-protein]:NADP+ oxidoreductase (EC 1.1.1.100, 2.3.1.85, 2.3.1.86), encoded by (208656) or (208058) or (208656).
- Myristoyl-ACP + H+ + Malonyl-acyl-carrierprotein- → 3-oxohexadecanoyl-acp + ACP + CO2 in the cytosol. Tetradecanoyl-[acyl-carrier protein]:malonyl-[acyl-carrier-protein] (EC 2.3.1.179, 2.3.1.180, 2.3.1.41), encoded by 206643 and 206646 and 208060.
- R-3-hydroxypalmitoyl-acyl-carrierprotein- + NADP ⇌ NADPH + 3-oxohexadecanoyl-acp + H+ in the cytosol. (3R)-3-Hydroxypalmitoyl-[acyl-carrier-protein]:NADP+ oxidoreductase (EC 1.1.1.100, 2.3.1.85, 2.3.1.86), encoded by (208656) or (208058) or (208656).
- H+ + Malonyl-acyl-carrierprotein- + Hexanoyl-ACP → 3-oxooctanoyl-acp + ACP + CO2 in the cytosol. hexanoyl-[acyl-carrier protein]:malonyl-[acyl-carrier-protein] (EC 2.3.1.179, 2.3.1.180, 2.3.1.41), encoded by 206643 and 206646 and 208060.
- (R)-3-Hydroxyoctanoyl-[acyl-carrier protein] + NADP ⇌ NADPH + H+ + 3-oxooctanoyl-acp in the cytosol. (3R)-3-Hydroxyoctanoyl-[acyl-carrier-protein]:NADP+ oxidoreductase (EC 1.1.1.100, 2.3.1.85, 2.3.1.86), encoded by (208656) or (208058) or (208656).
- H+ + Dodecanoyl-ACP + Malonyl-acyl-carrierprotein- → 3-oxotetradecanoyl-acp + ACP + CO2 in the cytosol. dodecanoyl-[acyl-carrier-protein]:malonyl-[acyl-carrier-protein] (EC 2.3.1.179, 2.3.1.180, 2.3.1.41), encoded by 206643 and 206646 and 208060.
- HMA + NADP ⇌ NADPH + H+ + 3-oxotetradecanoyl-acp in the cytosol. (3R)-3-Hydroxytetradecanoyl-[acyl-carrier-protein]:NADP+ (EC 1.1.1.100, 2.3.1.85, 2.3.1.86), encoded by (208656) or (208058) or (208656).
- H+ + Malonyl-acyl-carrierprotein- + 4-methyl-hexanoyl-ACP → ACP + CO2 + 6-methyl-3-oxo-octanoyl-ACP in the cytosol. 4-methyl-hexanoyl-ACP:malonyl-[acyl-carrier-protein] C-acyltransferase (decarboxylating) (EC 2.3.1.0), encoded by 206643 and 206646 and 208060.
- NADPH + H+ + 6-methyl-3-oxo-octanoyl-ACP ⇌ 6-methyl-3-hydroxy-octanoyl-ACP + NADP in the cytosol. 6-methyl-3-oxo-octanoyl-ACP:NADP+ oxidoreductase (EC 1.1.1.0), encoded by (208656) or (208058) or (208656).
- 6-methyl-3-hydroxy-octanoyl-ACP ⇌ 6-methyl-trans-oct-2-enoyl-ACP + H2O in the cytosol. 6-methyl-3-hydroxy-octanoyl-ACP hydro-lyase (EC 4.2.1.0), encoded by 207856.
- NADPH + H+ + 6-methyl-trans-oct-2-enoyl-ACP → 6-methyl-octanoyl-ACP + NADP in the cytosol. 6-methyl-trans-oct-2-enoyl-ACP:NAD+ oxidoreductase (A-specific) (EC 1.3.1.0), encoded by 206221.
- H+ + 6-methyl-octanoyl-ACP + Malonyl-acyl-carrierprotein- → 8-methyl-3-oxo-decanoyl-ACP + ACP + CO2 in the cytosol. 6-methyl-octanoyl-ACP:malonyl-[acyl-carrier-protein] C-acyltransferase (decarboxylating) (EC 2.3.1.0), encoded by 206643 and 206646 and 208060.
- NADPH + 8-methyl-3-oxo-decanoyl-ACP + H+ ⇌ 8-methyl-3-hydroxy-decanoyl-ACP + NADP in the cytosol. 8-methyl-3-oxo-decanoyl-ACP:NADP+ oxidoreductase (EC 1.1.1.0), encoded by (208656) or (208058) or (208656).
- 8-methyl-3-hydroxy-decanoyl-ACP ⇌ H2O + 8-methyl-trans-dec-2-enoyl-ACP in the cytosol. 8-methyl-3-hydroxy-decanoyl-ACP hydro-lyase (EC 4.2.1.0), encoded by 207856.
- NADPH + H+ + 8-methyl-trans-dec-2-enoyl-ACP → 8-methyl-decanoyl-ACP + NADP in the cytosol. 8-methyl-trans-dec-2-enoyl-ACP:NAD+ oxidoreductase (A-specific) (EC 1.3.1.0), encoded by 206221.
- H+ + Malonyl-acyl-carrierprotein- + 5-methyl-hexanoyl-ACP → ACP + CO2 + 7-methyl-3-oxo-octanoyl-ACP in the cytosol. 5-methyl-hexanoyl-ACP:malonyl-[acyl-carrier-protein] C-acyltransferase (decarboxylating) (EC 2.3.1.0), encoded by 206643 and 206646 and 208060.
- NADPH + H+ + 7-methyl-3-oxo-octanoyl-ACP ⇌ 7-methyl-3-hydroxy-octanoyl-ACP + NADP in the cytosol. 7-methyl-3-oxo-octanoyl-ACP:NADP+ oxidoreductase (EC 1.1.1.0), encoded by (208656) or (208058) or (208656).
- 7-methyl-3-hydroxy-octanoyl-ACP ⇌ 7-methyl-trans-oct-2-enoyl-ACP + H2O in the cytosol. 7-methyl-3-hydroxy-octanoyl-ACP hydro-lyase (EC 4.2.1.0), encoded by 207856.
- 7-methyl-trans-oct-2-enoyl-ACP + NADPH + H+ → 7-methyl-octanoyl-ACP + NADP in the cytosol. 7-methyl-trans-oct-2-enoyl-ACP:NAD+ oxidoreductase (A-specific) (EC 1.3.1.0), encoded by 206221.
- Octanoyl-ACP + H+ + Malonyl-acyl-carrierprotein- → 3-oxodecanoyl-acp + ACP + CO2 in the cytosol. Octanoyl-[acyl-carrier protein]:malonyl-[acyl-carrier-protein] (EC 2.3.1.179, 2.3.1.180, 2.3.1.41), encoded by 206643 and 206646 and 208060.
- (R)-3-Hydroxydecanoyl-[acyl-carrier protein] + NADP ⇌ NADPH + H+ + 3-oxodecanoyl-acp in the cytosol. (3R)-3-Hydroxydecanoyl-[acyl-carrier-protein]:NADP+ oxidoreductase (EC 1.1.1.100, 2.3.1.85, 2.3.1.86), encoded by (208656) or (208058) or (208656).
- CTP + 1,2-ditetradecanoyl-sn-glycerol 3-phosphate ⇌ PPi + CDP-1,2-ditetradecanoylglycerol in the cytosol. CDP-diacylglycerol synthetase (n-C14:0) (EC 2.7.7.41), encoded by 206296.
- L-Serine + CDP-1,2-ditetradecanoylglycerol → H+ + phosphatidylserine ditetradecanoyl + CMP in the cytosol. Phosphatidylserine syntase (n-C14:0) (EC 2.7.8.8), encoded by 208493.
- 2 H+ + phosphatidylserine ditetradecanoyl ⇌ phosphatidylethanolamine ditetradecanoyl + CO2 in the cytosol. Phosphatidylserine decarboxylase (n-C14:0) (EC 4.1.1.65), encoded by 208492.
- CDP-1,2-ditetradecanoylglycerol + Glycerol-3-phosphate ⇌ Phosphatidylglycerophosphate ditetradecanoyl + CMP in the cytosol. Phosphatidylglycerol synthase (n-C14:0) (EC 2.7.8.5), encoded by 207312.
- H2O + Phosphatidylglycerophosphate ditetradecanoyl → Phosphate + H+ + Phosphatidylglycerol ditetradecanoyl in the cytosol. phosphatidylglycerol phosphate phosphatase (n-C14:0) (EC 3.1.3.27), encoded by 209467.
- 1,2-Diacyl-sn-glycerol ditetradecanoyl + ATP ⇌ ADP + 1,2-ditetradecanoyl-sn-glycerol 3-phosphate in the cytosol. diacylglycerol kinase (n-C14:0) (EC 2.7.1.107), encoded by 208905.
- 1-tetradecanoyl-sn-glycerol 3-phosphate + Myristoyl-CoA → CoA + 1,2-ditetradecanoyl-sn-glycerol 3-phosphate in the cytosol. myristoyl-1-acylglycerol-3-phosphate O-acyltransferase (EC 2.3.1.51), encoded by 207147.
- 1-tetradec-7-enoyl-sn-glycerol 3-phosphate + Tetradecenoyl-ACP → 1,2-ditetradec-7-enoyl-sn-glycerol 3-phosphate + ACP in the cytosol. 1-tetradec-7-enoyl-sn-glycerol 3-phosphate O-acyltransferase (n-C14:1) (EC 2.3.1.51), encoded by 207147.
- 1,2-ditetradec-7-enoyl-sn-glycerol 3-phosphate + CTP ⇌ PPi + CDP-1,2-ditetradec-7-enoylglycerol in the cytosol. CDP-diacylglycerol synthetase (n-C14:1) (EC 2.7.7.41), encoded by 206296.
- L-Serine + CDP-1,2-ditetradec-7-enoylglycerol → H+ + phosphatidylserine ditetradec-7-enoyl + CMP in the cytosol. Phosphatidylserine syntase (n-C14:1) (EC 2.7.8.8), encoded by 208493.
- 2 H+ + phosphatidylserine ditetradec-7-enoyl ⇌ CO2 + phosphatidylethanolamine ditetradec-7-enoyl in the cytosol. Phosphatidylserine decarboxylase (n-C14:1) (EC 4.1.1.65), encoded by 208492.
- Glycerol-3-phosphate + CDP-1,2-ditetradec-7-enoylglycerol ⇌ Phosphatidylglycerophosphate ditetradec-7-enoyl + CMP in the cytosol. Phosphatidylglycerol synthase (n-C14:1) (EC 2.7.8.5), encoded by 207312.
- Phosphatidylglycerophosphate ditetradec-7-enoyl + H2O → Phosphate + H+ + Phosphatidylglycerol ditetradec-7-enoyl in the cytosol. phosphatidylglycerol phosphate phosphatase (n-C14:1) (EC 3.1.3.27), encoded by 209467.
- ATP + 1,2-Diacyl-sn-glycerol ditetradec-7-enoyl ⇌ 1,2-ditetradec-7-enoyl-sn-glycerol 3-phosphate + ADP in the cytosol. diacylglycerol kinase (n-C14:1) (EC 2.7.1.107), encoded by 208905.
- Dodecanoyl-ACP + Glycerol-3-phosphate → 1-dodecanoyl-sn-glycerol 3-phosphate + ACP in the cytosol. glycerol-3-phosphate acyltransferase (C12:0) (EC 2.3.1.15), encoded by 408311 and 208730.
- Dodecanoyl-ACP + 1-dodecanoyl-sn-glycerol 3-phosphate → ACP + 1,2-didodecanoyl-sn-glycerol 3-phosphate in the cytosol. 1-tetradecanoyl-sn-glycerol 3-phosphate O-acyltransferase (n-C12:0) (EC 2.3.1.51), encoded by 207147.
- CTP + 1,2-didodecanoyl-sn-glycerol 3-phosphate ⇌ PPi + CDP-1,2-didodecanoylglycerol in the cytosol. CDP-diacylglycerol synthetase (n-C12:0) (EC 2.7.7.41), encoded by 206296.
- Glycerol-3-phosphate + CDP-1,2-didodecanoylglycerol ⇌ Phosphatidylglycerophosphate didodecanoyl + CMP in the cytosol. Phosphatidylglycerol synthase (n-C12:0) (EC 2.7.8.5), encoded by 207312.
- H2O + Phosphatidylglycerophosphate didodecanoyl → Phosphate + Phosphatidylglycerol didodecanoyl + H+ in the cytosol. phosphatidylglycerol phosphate phosphatase (n-C14:0) (EC 3.1.3.27), encoded by 209467.
- L-Serine + CDP-1,2-didodecanoylglycerol → H+ + CMP + phosphatidylserine didodecanoyl in the cytosol. Phosphatidylserine syntase (n-C12:0) (EC 2.7.8.8), encoded by 208493.
- 2 H+ + phosphatidylserine didodecanoyl ⇌ phosphatidylethanolamine didodecanoyl + CO2 in the cytosol. Phosphatidylserine decarboxylase (n-C12:0) (EC 4.1.1.65), encoded by 208492.
- 1,2-Diacyl-sn-glycerol didodecanoyl + ATP ⇌ ADP + 1,2-didodecanoyl-sn-glycerol 3-phosphate in the cytosol. diacylglycerol kinase (n-C12:0) (EC 2.7.1.107), encoded by 208905.
- CDP-1,2-dihexadec-9-enoylglycerol + Glycerol-3-phosphate ⇌ Phosphatidylglycerophosphate dihexadec-9-enoyl + CMP in the cytosol. Phosphatidylglycerol synthase (n-C16:1) (EC 2.7.8.5), encoded by 207312.
- Phosphatidylglycerophosphate dihexadec-9-enoyl + H2O → Phosphate + H+ + Phosphatidylglycerol dihexadec-9-enoyl in the cytosol. phosphatidylglycerol phosphate phosphatase (n-C16:1) (EC 3.1.3.27), encoded by 209467.
- Octadecanoyl-ACP + Glycerol-3-phosphate → ACP + 1-octadecanoyl-sn-glycerol 3-phosphate in the cytosol. glycerol-3-phosphate acyltransferase (C18:0) (EC 2.3.1.15), encoded by 408311 and 208730.
- Myristoyl-ACP + Glycerol-3-phosphate → 1-tetradecanoyl-sn-glycerol 3-phosphate + ACP in the cytosol. glycerol-3-phosphate acyltransferase (C14:0) (EC 2.3.1.15), encoded by 408311 and 208730.
- CDP-1,2-dioctadec-11-enoylglycerol + Glycerol-3-phosphate ⇌ Phosphatidylglycerophosphate dioctadec-11-enoyl + CMP in the cytosol. Phosphatidylglycerol synthase (n-C18:1) (EC 2.7.8.5), encoded by 207312.
- Phosphatidylglycerophosphate dioctadec-11-enoyl + H2O → Phosphate + H+ + Phosphatidylglycerol dioctadec-11-enoyl in the cytosol. phosphatidylglycerol phosphate phosphatase (n-C18:1) (EC 3.1.3.27), encoded by 209467.
- Glycerol-3-phosphate + Hexadecenoyl-ACP → 1-hexadec-9-enoyl-sn-glycerol 3-phosphate + ACP in the cytosol. glycerol-3-phosphate acyltransferase (C16:1) (EC 2.3.1.15), encoded by 408311 and 208730.
- 1-hexadec-9-enoyl-sn-glycerol 3-phosphate + Hexadecenoyl-ACP → ACP + 1,2-dihexadec-9-enoyl-sn-glycerol 3-phosphate in the cytosol. 1-hexadec-7-enoyl-sn-glycerol 3-phosphate O-acyltransferase (n-C16:1) (EC 2.3.1.51), encoded by 207147.
- CTP + 1,2-dihexadec-9-enoyl-sn-glycerol 3-phosphate ⇌ CDP-1,2-dihexadec-9-enoylglycerol + PPi in the cytosol. CDP-diacylglycerol synthetase (n-C16:1) (EC 2.7.7.41), encoded by 206296.
- CDP-1,2-dihexadec-9-enoylglycerol + L-Serine → H+ + phosphatidylserine dihexadec-9-enoyl + CMP in the cytosol. Phosphatidylserine syntase (n-C16:1) (EC 2.7.8.8), encoded by 208493.
- 2 H+ + phosphatidylserine dihexadec-9-enoyl ⇌ CO2 + phosphatidylethanolamine dihexadec-9enoyl in the cytosol. Phosphatidylserine decarboxylase (n-C16:1) (EC 4.1.1.65), encoded by 208492.
- 1,2-Diacyl-sn-glycerol dihexadec-9-enoyl + ATP ⇌ ADP + 1,2-dihexadec-9-enoyl-sn-glycerol 3-phosphate in the cytosol. diacylglycerol kinase (n-C16:1) (EC 2.7.1.107), encoded by 208905.
- fa6coa + Glycerol-3-phosphate → 1-isohexadecanoyl-sn-glycerol 3-phosphate + CoA in the cytosol. isohexadecanoyl-glycerol-3-phosphate O-acyltransferase (EC 2.3.1.15), encoded by 408311 and 208730.
- Octadecenoyl-ACP + Glycerol-3-phosphate → ACP + 1-octadec-11-enoyl-sn-glycerol 3-phosphate in the cytosol. glycerol-3-phosphate acyltransferase (C18:1) (EC 2.3.1.15), encoded by 408311 and 208730.
- Octadecenoyl-ACP + 1-octadec-11-enoyl-sn-glycerol 3-phosphate → 1,2-dioctadec-11-enoyl-sn-glycerol 3-phosphate + ACP in the cytosol. 1-octadec-7-enoyl-sn-glycerol 3-phosphate O-acyltransferase (n-C18:1) (EC 2.3.1.51), encoded by 207147.
- 1,2-dioctadec-11-enoyl-sn-glycerol 3-phosphate + CTP ⇌ PPi + CDP-1,2-dioctadec-11-enoylglycerol in the cytosol. CDP-diacylglycerol synthetase (n-C18:1) (EC 2.7.7.41), encoded by 206296.
- L-Serine + CDP-1,2-dioctadec-11-enoylglycerol → phosphatidylserine dioctadec-11-enoyl + H+ + CMP in the cytosol. Phosphatidylserine syntase (n-C18:1) (EC 2.7.8.8), encoded by 208493.
- phosphatidylserine dioctadec-11-enoyl + 2 H+ ⇌ phosphatidylethanolamine dioctadec-11-enoyl + CO2 in the cytosol. Phosphatidylserine decarboxylase (n-C18:1) (EC 4.1.1.65), encoded by 208492.
- 1,2-Diacyl-sn-glycerol dioctadec-11-enoyl + ATP ⇌ 1,2-dioctadec-11-enoyl-sn-glycerol 3-phosphate + ADP in the cytosol. diacylglycerol kinase (n-C18:1) (EC 2.7.1.107), encoded by 208905.
- Palmitoyl-ACP + Glycerol-3-phosphate → 1-hexadecanoyl-sn-glycerol 3-phosphate + ACP in the cytosol. glycerol-3-phosphate acyltransferase (C16:0) (EC 2.3.1.15), encoded by 408311 and 208730.
- L-Serine + CDP-1,2-diisohexadecanoylglycerol → H+ + Diisohexadecanoylphosphatidylserine + CMP in the cytosol. isohexadecanoyl-CDPdiacylglycerol-serine O-phosphatidyltransferase (EC 2.7.8.8), encoded by 208493.
- 2 H+ + Diisohexadecanoylphosphatidylserine ⇌ CO2 + Diisohexadecanoylphosphatidylethanolamine in the cytosol. isohexadecanoyl-phosphatidylserine decarboxylase (EC 4.1.1.65), encoded by 208492.
- 1,2-Diisohexadecanoyl-sn-glycerol + ATP ⇌ ADP + 1,2-diisohexadecanoyl-sn-glycerol 3-phosphate in the cytosol. isohexadecanoyl-Diacylglycerol kinase (EC 2.7.1.107), encoded by 208905.
- NADPH + H+ + 5-methyl-3-oxo-hexanoyl-ACP ⇌ NADP + 5-methyl-3-hydroxy-hexanoyl-ACP in the cytosol. 5-methyl-3-oxo-hexanoyl-ACP:NADP+ oxidoreductase (EC 1.1.1.0), encoded by (208656) or (208058) or (208656).
- 5-methyl-3-hydroxy-hexanoyl-ACP ⇌ H2O + 5-methyl-trans-hex-2-enoyl-ACP in the cytosol. 5-methyl-3-hydroxy-hexanoyl-ACP hydro-lyase (EC 4.2.1.0), encoded by 207856.
- NADPH + H+ + 5-methyl-trans-hex-2-enoyl-ACP → NADP + 5-methyl-hexanoyl-ACP in the cytosol. 5-methyl-trans-hex-2-enoyl-ACP:NAD+ oxidoreductase (A-specific) (EC 1.3.1.0), encoded by 206221.
- NADPH + 4-methyl-3-oxo-hexanoyl-ACP + H+ ⇌ 4-methyl-3-hydroxy-hexanoyl-ACP + NADP in the cytosol. 4-methyl-3-oxo-hexanoyl-ACP:NADP+ oxidoreductase (EC 1.1.1.0), encoded by (208656) or (208058) or (208656).
- 4-methyl-3-hydroxy-hexanoyl-ACP ⇌ 4-methyl-trans-hex-2-enoyl-ACP + H2O in the cytosol. 4-methyl-3-hydroxy-hexanoyl-ACP hydro-lyase (EC 4.2.1.0), encoded by 207856.
- NADPH + 4-methyl-trans-hex-2-enoyl-ACP + H+ → NADP + 4-methyl-hexanoyl-ACP in the cytosol. 4-methyl-trans-hex-2-enoyl-ACP:NAD+ oxidoreductase (A-specific) (EC 1.3.1.0), encoded by 206221.
- NADPH + H+ + 4-methyl-3-oxo-pentanoyl-ACP ⇌ 4-methyl-3-hydroxy-pentanoyl-ACP + NADP in the cytosol. 4-methyl-3-oxo-pentanoyl-ACP:NADP+ oxidoreductase (EC 1.1.1.0), encoded by (208656) or (208058) or (208656).
- 4-methyl-3-hydroxy-pentanoyl-ACP ⇌ H2O + 4-methyl-trans-pent-2-enoyl-ACP in the cytosol. 4-methyl-3-hydroxy-pentanoyl-ACP hydro-lyase (EC 4.2.1.0), encoded by 207856.
- NADPH + H+ + 4-methyl-trans-pent-2-enoyl-ACP → 4-methyl-pentanoyl-ACP + NADP in the cytosol. 4-methyl-trans-pent-2-enoyl-ACP:NAD+ oxidoreductase (A-specific) (EC 1.3.1.0), encoded by 206221.
- CMP-KDO + Lipid IV(A) ⇌ KDO-lipid IV(A) + CMP in the cytosol. 3-deoxy-D-manno-octulosonic acid transferase (EC 2.4.99.12), encoded by 209269.
- Phosphoenolpyruvate + ADP → Pyruvate + ATP in the cytosol. ATP:pyruvate O2-phosphotransferase (EC 2.7.1.40), encoded by 208011.
- UDP-N-acetylglucosamine + Phosphoenolpyruvate ⇌ UDP-N-acetylglucosamine enolpyruvate + Phosphate + H+ in the cytosol. Phosphoenolpyruvate:UDP-N-acetyl-D-glucosamine (EC 2.5.1.7), encoded by 208782.

Subsystem: Exchange